Tryptophan metabolism in Lactiplantibacillus plantarum
Subsystem of Lactobacillus plantarum strain RI-113 (Tjmoutinho/Lactobacillus), a genome-scale metabolic model of Lactiplantibacillus plantarum. It holds 4 reactions and 3 genes.
The model file names no subsystems; reactions are grouped by the subsystem or pathway that their identifiers have in BiGG, VMH, KEGG or MetaCyc, so a group may be only a fragment of its pathway.

1. rxn03366, EC 1.2.1.-
   H2O + NADP + 5-(2'-Formylethyl)-4,6-dihydroxypicolinate <=> NADPH + 2 H+ + 5-(2'-Carboxyethyl)-4,6-dihydroxypicolinate  (cytosol)
   Genes: 1590_._384_._peg_._479

2. rxn03365, EC 1.2.1.-
   H2O + NAD + 5-(2'-Formylethyl)-4,6-dihydroxypicolinate <=> NADH + 2 H+ + 5-(2'-Carboxyethyl)-4,6-dihydroxypicolinate  (cytosol)
   Genes: 1590_._384_._peg_._479

3. 2-oxoadipate dehydrogenase complex, EC 1.2.4.2, 1.8.1.4, 2.3.1.61
   NAD + CoA + H+ + 2-Oxoadipate <=> NADH + CO2 + Glutaryl-CoA  (cytosol)
   Genes: 1590_._384_._peg_._3204

4. Indole-3-acetamide amidohydrolase, EC 3.5.1.4
   H2O + Indole-3-acetamide => NH3 + Indoleacetate  (cytosol)
   Genes: 1590_._384_._peg_._2318

Genes: 1590_._384_._peg_._479, 1590_._384_._peg_._3204, 1590_._384_._peg_._2318